One subsystem of blankName (QuantitativeBiology/ai-hackathon-humangem), a genome-scale metabolic model of Homo sapiens: 78 reactions and 60 genes.

- H+ + phenylalanine -> CO2 + phenethylamine in the cytosol. L-phenylalanine carboxy-lyase (phenylethylamine-forming) (EC 4.1.1.28), encoded by DDC.
- H2O + O2 + phenethylamine -> H+ + H2O2 + NH3 + phenylacetaldehyde in the cytosol. Phenethylamine:oxygen oxidoreductase (deaminating) (EC 1.4.3.4, 1.4.3.21), encoded by AOC1 or MAOB or AOC3 or AOC2 or MAOA.
- H2O + NAD+ + phenylacetaldehyde -> 2 H+ + NADH + phenylacetate in the cytosol. Phenylacetaldehyde:NAD+ oxidoreductase (EC 1.2.1.5, 1.2.1.39), encoded by ALDH3B1 or ALDH3A1 or ALDH3B2 or ALDH1A3. PMID 15230339.
- 2 H+ + NADPH + phenylacetate <-> H2O + NADP+ + phenylacetaldehyde in the cytosol. Aldehyde:NADP+ oxidoreductase (EC 1.2.1.5), encoded by ALDH3B1 or ALDH3A1 or ALDH3B2 or ALDH1A3. PMID 17379813, 18621017.
- H+ + NADPH + O2 + phenethylamine -> H2O + NADP+ + tyramine in the cytosol. Formation of Tyraminium, no gene assigned. PMID 23683503.
- PAPS + tyramine -> H+ + PAP + tyramine-O-sulfate in the cytosol. MAR08535 (EC 2.8.2.1), encoded by SULT1A1 or SULT1A2 or SULT1A4 or SULT1A3.
- H+ + NADPH + O2 + tyramine -> dopamine + H2O + NADP+ in the cytosol. Formation of Dopamine, no gene assigned. PMID 23683503.
- dopamine + PAPS -> dopamine-3-O-sulfate + H+ + PAP in the cytosol. MAR07689 (EC 2.8.2.1), encoded by SULT1A1 or SULT1A2 or SULT1A4 or SULT1A3.
- dopamine + PAPS -> H+ + PAP + Dopamine 4-O-Sulphate in the cytosol. Dopamine 4-O-Sulfotransferase (EC 2.8.2.1), encoded by SULT1A1 or SULT1A3. PMID 23683503.
- dopamine + UDP-glucuronate -> H+ + UDP + Dopamine-4-O-Glucuronide in the cytosol. Dopamine 4-O-Glucuronidation (EC 2.4.1.17), encoded by (CHPF and CHSY1) or CSGALNACT1 or CSGALNACT2 or CHSY3. PMID 19116261.
- dopamine + UDP-glucuronate -> H+ + UDP + Dopamine-3-O-Glucuronide in the cytosol. Dopamine 3-O-Glucuronidation (EC 2.4.1.17), encoded by (CHPF and CHSY1) or CSGALNACT1 or CSGALNACT2 or CHSY3. PMID 23683503.
- 2 dopamine + O2 -> 2 dopamine-O-quinone + 2 H2O in the cytosol. Tyrosinase: Dopamine Oxidation (EC 1.14.18.1), encoded by TYR. PMID 10563835.
- dopamine-O-quinone + H2O2 -> H2O + 6-Hydroxydopamine-Quinone in the cytosol. Dopamine-O-Quinone Oxidase, no gene assigned. PMID 10563835.
- cysteine + dopamine-O-quinone -> 5-S-Cysteinyldopamine in the cytosol. Dopamine-O-Quinone Cysteine Addition, no gene assigned. PMID 9952424.
- homogentisate + NADPH + O2 -> CO2 + gentisate aldehyde + H2O + NADP+ in the cytosol. MAR04702 (EC 4.1.1.-), no gene assigned.
- gentisate aldehyde + H2O + NAD+ -> 2,5-dihydroxybenzoate + 2 H+ + NADH in the cytosol. Gentisate aldehyde:NAD+ oxidoreductase (EC 1.2.1.29), encoded by AOX1. PMID 11569919, 16143537.
- gentisate aldehyde + H2O + O2 -> 2,5-dihydroxybenzoate + H+ + H2O2 in the cytosol. MAR04704 (EC 1.2.3.1), encoded by AOX1. PMID 11569919, 16143537.
- H+ + NADPH + O2 -> H2O2 + NADP+ in the cytosol. NADPH:oxygen oxidoreductase (EC 1.11.1.-, 1.6.3.1), encoded by DUOX1 or DUOX2.
- noradrenaline + PAPS -> H+ + norepinephrine sulfate + PAP in the cytosol. MAR08094, encoded by SULT1A3.
- H2O + methylamine + O2 -> formaldehyde + H+ + H2O2 + NH3 in the cytosol. methylamine:oxygen oxidoreductase (deaminating) (copper-containing) (EC 1.4.3.6, 1.4.3.21, 1.4.3.22), encoded by AOC1 or AOC3 or AOC2. PMID 11136547, 14715500, 9131641.
- formaldehyde + GSH <-> hydroxymethylglutathione in the cytosol. S-(hydroxymethyl)glutathione formaldehyde-lyase (glutathione-forming) (EC 4.4.1.22), encoded by HMGCL.
- formaldehyde + GSH + NAD+ <-> formylglutathione + H+ + NADH in the cytosol. MAR08530 (EC 1.1.1.1), encoded by ADHFE1 or ADH6 or ADH1A or ADH7 or ADH1B or ADH5 or ADH4 or ADH1C.
- PAPS + triiodothyronine -> 3,5,3-triiodothyronine-4-sulfate + H+ + PAP in the cytosol. MAR08534 (EC 2.8.2.1), encoded by SULT1A1 or SULT1A2 or SULT1A4 or SULT1A3.
- O2 + tetrahydrobiopterin + tyrosine -> 4alpha-hydroxytetrahydrobiopterin + L-dopa in the cytosol. L-tyrosine,tetrahydrobiopterin:oxygen oxidoreductase(3-hydroxylating) (EC 1.14.16.2), encoded by TH.
- 2 L-dopa + O2 -> 2 H2O + 2 L-dopaquinone in the cytosol. 3,4-dihydroxy-L-phenylalanine:oxygen oxidoreductase (EC 1.14.18.1), encoded by TYR.
- O2 + 2 tyrosine -> 2 L-dopa in the cytosol. 1,2-benzenediol:oxygen oxidoreductase (EC 1.14.18.1), encoded by TYR.
- 2 4-coumarate + O2 -> 2 caffeate in the cytosol. MAR08630 (EC 1.14.18.1), encoded by TYR.
- 5,6-dihydroxyindole-2-carboxylate -> Melanin in the cytosol. Tyrosinase, encoded by TYRP1. PMID 9434945.
- H2O + 3,3-diiodo-L-thyronine-4-O-sulfate <-> H+ + sulfate + 3,3-diiodo-L-thyronine in the Golgi apparatus. Steryl-Sulfatase (EC 3.1.6.2), encoded by STS. PMID 11861502, 2765556, 3988241, 7263841, 8767510.
- H2O + 3,5-diiodo-L-thyronine-4-O-sulfate <-> H+ + sulfate + 3,5-diiodo-L-thyronine in the Golgi apparatus. Steryl-Sulfatase (EC 3.1.6.2), encoded by STS. PMID 11861502, 2765556, 3988241, 7263841, 8767510.
- H2O + 3-monoiodo-L-thyronine-4-O-sulfate <-> H+ + sulfate + 3-monoiodo-L-thyronine in the Golgi apparatus. Steryl-Sulfatase (EC 3.1.6.2), encoded by STS. PMID 11861502, 2765556, 3988241, 7263841, 8767510.
- H2O + 3,3-diiodo-L-thyronine-4-O-sulfate <-> 3,3-diiodo-L-thyronine + H+ + sulfate in the endoplasmic reticulum. Steryl-Sulfatase (EC 3.1.6.2), encoded by STS. PMID 11861502, 2765556, 3988241, 7263841, 8767510.
- H2O + 3,5-diiodo-L-thyronine-4-O-sulfate <-> 3,5-diiodo-L-thyronine + H+ + sulfate in the endoplasmic reticulum. Steryl-Sulfatase (EC 3.1.6.2), encoded by STS. PMID 11861502, 2765556, 3988241, 7263841, 8767510.
- H2O + 3-monoiodo-L-thyronine-4-O-sulfate <-> 3-monoiodo-L-thyronine + H+ + sulfate in the endoplasmic reticulum. Steryl-Sulfatase (EC 3.1.6.2), encoded by STS. PMID 11861502, 2765556, 3988241, 7263841, 8767510.
- UDP-glucuronate + 3,5,3,5-Tetraiodothyroacetate -> H+ + UDP + 3,5,3,5-Tetraiodothyroacetate-Beta-D-Glucuronoside in the cytosol. Glucuronosyltransferase (EC 2.4.1.17), encoded by UGT1A1. PMID 3090812, 7364927, 8070342, 9633995.
- UDP-glucuronate + 3,5,3,5-Tetraiodothyroacetate -> H+ + UDP + 3,5,3,5-Tetraiodothyroacetate-Beta-D-Glucuronoside in the endoplasmic reticulum. Glucuronosyltransferase (EC 2.4.1.17), encoded by UGT2B10 or UGT2B28 or UGT2B4 or UGT1A6 or UGT2B7 or UGT2B15 or UGT2B17 or UGT2B11 or UGT1A5 or UGT1A9 or UGT1A1 or UGT1A10 or UGT1A3 or UGT1A7 or UGT1A4. PMID 3090812, 7364927, 8070342, 9633995.
- UDP-glucuronate + 3,3,5-Triiodothyroacetate -> H+ + UDP + 3,3,5-Triiodothyroacetate-Beta-D-Glucuronoside in the cytosol. Glucuronosyltransferase (EC 2.4.1.17), encoded by UGT1A1. PMID 2229315, 8070342, 9633995.
- UDP-glucuronate + 3,3,5-Triiodothyroacetate -> H+ + UDP + 3,3,5-Triiodothyroacetate-Beta-D-Glucuronoside in the endoplasmic reticulum. Glucuronosyltransferase (EC 2.4.1.17), encoded by UGT2B10 or UGT2B28 or UGT2B4 or UGT1A6 or UGT2B7 or UGT2B15 or UGT2B17 or UGT2B11 or UGT1A5 or UGT1A9 or UGT1A1 or UGT1A10 or UGT1A3 or UGT1A7 or UGT1A4. PMID 2229315, 8070342, 9633995.
- UDP-glucuronate + 3,5,3-Triiodothyroacetate -> H+ + UDP + 3,5,3-Triiodothyroacetate-Beta-D-Glucuronoside in the cytosol. Glucuronosyltransferase (EC 2.4.1.17), encoded by UGT1A1. PMID 2229315, 8070342, 9633995.
- UDP-glucuronate + 3,5,3-Triiodothyroacetate -> H+ + UDP + 3,5,3-Triiodothyroacetate-Beta-D-Glucuronoside in the endoplasmic reticulum. Glucuronosyltransferase (EC 2.4.1.17), encoded by UGT2B10 or UGT2B28 or UGT2B4 or UGT1A6 or UGT2B7 or UGT2B15 or UGT2B17 or UGT2B11 or UGT1A5 or UGT1A9 or UGT1A1 or UGT1A10 or UGT1A3 or UGT1A7 or UGT1A4. PMID 2229315, 8070342, 9633995.
- UDP-glucuronate + 3,5-Diiodothyroacetate -> H+ + UDP + 3,5-Diiodothyroacetate-Beta-D-Glucuronoside in the cytosol. Glucuronosyltransferase (EC 2.4.1.17), encoded by UGT1A1. PMID 2627761, 7410532, 8070342, 9633995.
- UDP-glucuronate + 3,5-Diiodothyroacetate -> H+ + UDP + 3,5-Diiodothyroacetate-Beta-D-Glucuronoside in the endoplasmic reticulum. Glucuronosyltransferase (EC 2.4.1.17), encoded by UGT2B10 or UGT2B28 or UGT2B4 or UGT1A6 or UGT2B7 or UGT2B15 or UGT2B17 or UGT2B11 or UGT1A5 or UGT1A9 or UGT1A1 or UGT1A10 or UGT1A3 or UGT1A7 or UGT1A4. PMID 2627761, 7410532, 8070342, 9633995.
- GSH + L-dopaquinone <-> 5-S-glutathionyl-L-dopa in the peroxisome. Glutathione Transferase (EC 2.5.1.18), encoded by GSTK1. PMID 10903891.
- GSH + adrenochrome <-> 5-S-glutathionyl-adrenochrome hydroquinone in the peroxisome. Glutathione Transferase (EC 2.5.1.18), encoded by GSTK1. PMID 9038184, 9164836.
- GSH + noradrenochrome <-> 5-S-glutathionyl-noradrenochrome hydroquinone in the peroxisome. Glutathione Transferase (EC 2.5.1.18), encoded by GSTK1. PMID 9038184, 9164836.
- GSH + L-dopachrome <-> 5-S-glutathionyl-dopachrome hydroquinone in the peroxisome. Glutathione Transferase (EC 2.5.1.18), encoded by GSTK1. PMID 10903891.
- GSH + dopaminochrome <-> 5-S-glutathionyl-aminochrome reduced in the peroxisome. Glutathione Transferase (EC 2.5.1.18), encoded by GSTK1. PMID 10783391, 12042665, 12618591, 12720545, 14742434, 1885604, 2034681, 2345169, 7587384, 7789971, 8276420, 8307579, 8473333, 8617495, 8703034, 9278457, 9396740, 9417084, 9480897, 9503014.
- H2O2 + dopamine -> 2 H2O + dopamine-O-quinone in the lysosome. Peroxidase (EC 1.11.1.7), encoded by MPO or PRDX6. PMID 9164836.
- H2O2 + dopamine -> 2 H2O + dopamine-O-quinone in the peroxisome. Peroxidase (EC 1.11.1.7), no gene assigned. PMID 9164836.
- GSH + dopamine-O-quinone <-> 5-S-glutathionyl-dopamine in the peroxisome. Glutathione Transferase (EC 2.5.1.18), encoded by GSTK1. PMID 10903891, 9164836.
- O2 + hordenine -> H2O + N,N-dimethyldopaminequinone in the Golgi apparatus. Tyrosinase (EC 1.14.18.1), encoded by TYR. PMID 10620346.
- O2 + hordenine -> H2O + N,N-dimethyldopaminequinone in the lysosome. Tyrosinase (EC 1.14.18.1), encoded by TYR. PMID 10620346.
- noradrenaline -> 5 H+ + noradrenochrome in the endoplasmic reticulum. Methionine Synthase (EC 2.1.1.13), no gene assigned.
- acetyl-CoA + tyrosine -> CoA + H+ + N-Acetyl-Tyrosine in the mitochondria. Acetylation of Tyrosine (EC 2.3.1.1), no gene assigned. PMID 7705801, 2507878, 11005799.
- fumarylacetoacetate + H+ + NADH -> NAD+ + Succinyl-Acetoacetate in the cytosol. Alternative Route for Formation of Succinylacetone, from Fumarylacetoacetate, no gene assigned. PMID 270706, 8790725, 12052898, 16448836, 7246125, 8776026.
- H+ + Succinyl-Acetoacetate -> CO2 + Succinylacetone in the cytosol. Alternative Route for Formation of Succinylacetone, from Succinyl-Acetoacetate, no gene assigned. PMID 270706, 8790725, 12052898, 16448836, 7246125, 8776026.
- 4-maleylacetoacetate + H+ + NADH -> NAD+ + Succinyl-Acetoacetate in the cytosol. Alternative Route for Formation of Succinylacetone, from Maleylacetoacetate, no gene assigned. PMID 270706, 8790725, 12052898, 16448836, 7246125, 8776026.
- 3-O-methyldopa + AKG <-> glutamate + Vanilpyruvic Acid in the cytosol. Formation of Vanilpyruvic Acid from Vanilalanine (EC 2.6.1.2), encoded by GPT2 or GPT.
- H+ + NADH + Vanilpyruvic Acid <-> NAD+ + Vanil-Lactate in the cytosol. Formation of Vanil-Lactate, no gene assigned.
- acetyl-CoA + 3-O-methyldopa -> CoA + H+ + N-Acetylvanilalanine in the mitochondria. Acetylation of 3-Methoxy-Tyrosine, no gene assigned.
- 3,4-dihydroxyphenylacetaldehyde + H+ + NADPH -> NADP+ + 3,4-Dihydroxyphenylethanol in the cytosol. 3, 4-Dihydroxyphenylethanol:NADP+ Reductase (EC 1.1.1.2), encoded by AKR1A1. PMID 10797558.
- H2O + 5-S-glutathionyl-L-dopa <-> glutamate + 5-S-Cysteinylglycine Dopa in the extracellular. Gamma-Glutamyltransferase (EC 2.3.2.2), encoded by GGT5. PMID 9195564.
- H2O + 5-S-Cysteinylglycine Dopa -> glycine + 5-S-cysteinyldopa in the extracellular. Cysteinylglycine Dipeptidase, no gene assigned. PMID 9195564.
- H2O + NAD+ + phenylacetaldehyde -> 2 H+ + NADH + phenylacetate in the mitochondria. Phenylacetaldehyde:NAD+ oxidoreductase (EC 1.2.1.5, 1.2.1.39), encoded by ALDH3B1 or ALDH3A1 or ALDH3B2 or ALDH1A3. PMID 15230339.
- 2 H+ + NADPH + phenylacetate <-> H2O + NADP+ + phenylacetaldehyde in the mitochondria. Aldehyde:NADP+ oxidoreductase (EC 1.2.1.5), encoded by ALDH3B1 or ALDH3A1 or ALDH3B2 or ALDH1A3. PMID 17379813, 18621017.
- 2 H+ + H2O2 + 2 iodide -> 2 H2O + iodine in the cytosol. iodide:hydrogen-peroxide oxidoreductase (EC 1.11.1.8), encoded by TPO.
- 3-iodo-L-tyrosine + iodine -> 3,5-diiodo-L-tyrosine + H+ + iodide in the cytosol. MAR08543 (EC 1.11.1.8), encoded by TPO.
- iodine + tyrosine -> 3-iodo-L-tyrosine + H+ + iodide in the cytosol. MAR08544 (EC 1.11.1.8), encoded by TPO.
- 2 2-carboxy-2,3-dihydro-5,6-dihydroxyindole + O2 -> 2 H2O + 2 L-dopachrome in the cytosol. MAR08533 (EC 1.14.18.1), encoded by TYR.
- H+ + L-dopachrome + NADH <-> 2-carboxy-2,3-dihydro-5,6-dihydroxyindole + NAD+ in the cytosol. MAR03599, no gene assigned. PMID 11744399.
- H+ + L-dopachrome -> CO2 + dopaminochrome in the cytosol. L-Dopachrome Decarboxylation, no gene assigned. PMID 23683503.
- 2,3-Dihydro-1H-Indole-5,6-Dione <-> dopaminochrome in the cytosol. 2, 3-Dihydro-1H-Indole-5, 6-Dione Tautomerization, no gene assigned.
- 2 dopaminochrome + O2 -> 2 H2O + 2 indole-5,6-quinone in the cytosol. Tyrosinase: 5, 6-Dihydroxyindole Oxygen Oxidoreductase (EC 1.14.18.1), encoded by TYR. PMID 24548101.
- 5,6-dihydroxyindole-2-carboxylate + O2 + indole-5,6-quinone -> H2O + eumelanin in the cytosol. MAR08540, no gene assigned.
- leukoaminochrome + O2 -> H2O2 + 2,3-Dihydro-1H-Indole-5,6-Dione in the cytosol. Leukoaminochrome Autoxidation, no gene assigned. PMID 22966478.
- H+ + NADPH + 2,3-Dihydro-1H-Indole-5,6-Dione -> leukoaminochrome + NADP+ in the cytosol. Dt-Diaphorase: NADP Quinone Oxireductase, encoded by NQO1. PMID 22966478.
- H+ + NADH + 2,3-Dihydro-1H-Indole-5,6-Dione -> leukoaminochrome + NAD+ in the cytosol. Dt-Diaphorase: NAD Quinone Oxireductase, encoded by NQO1. PMID 22966478.
- GSH + 2,3-Dihydro-1H-Indole-5,6-Dione <-> 4-S-Glutathionyl-5,6-Dihydroxyindoline in the cytosol. 2, 3-Dihydro-1H-Indole-5, 6-Dione Glutathione Conjugation (EC 2.5.1.18), encoded by GSTM2. PMID 24548101.

Subsystem: Tyrosine metabolism